Pathway: Nitrogen cycle - Tardiphaga sp. vice278
KEGG pathway tarc01310
Organism: Tardiphaga sp. vice278 (Prokaryotes > Bacteria > Alphaproteobacteria > Tardiphaga)
Genes are placed on KEGG's reference pathway by orthology. The organism may not use every step.
Only part of this genome's gene assignments is listed here.
Class: Pathway map

This map is essentially the same as map00910 Nitrogen metabolism, but an emphasis here is how chemical compounds are transformed as a biogeochemical cycle and how different microorganisms are involved in specific transformation processes represented by KEGG module M numbers. They include: nitrogen fixation of converting atmospheric nitrogen to ammonia by diazotrophs, such as Rhizobium and Klebsiella, nitrification or oxidation of ammonia to nitrite and nitrate by denitrifying bacteria, such as Nitrosospira, denitrification or reduction of nitrate ultimately to molecular nitrogen by denitrifying bacteria, such as Pseudomonas, dissimilatory nitrate reduction from nitrate to ammonia by many bacteria including Enterobacteria, and annamox or anaerobic ammonium oxidation for conversion of nitrite and ammonium ion directly to molecular nitrogen by certain Planctomycetota. In the nitrogen cycle, eukaryotes are involved only in the energy-consuming assimilatory nitrate reduction. More details of organism groups responsible for each transformation step can be viewed from Taxonomy mapping.

Reactions
* Nitrate => Nitrite. Nitrite + Acceptor + H2O <=> Nitrate + Reduced acceptor (R00798, EC 1.7.99.-). Catalysed by nitrate reductase (cytochrome): napA (FNL53_22390).
* Nitrate => Nitrite. 2 Ferrocytochrome + Nitrate <=> 2 Ferricytochrome + Nitrite + H2O (R03071, EC 1.9.6.1). Catalysed by nitrate reductase (cytochrome): napA.
